Cardiolipin Biosynthesis CL(16:0/14:0/16:1(9Z)/18:2(9Z,12Z)) (SMP0205693)

Organism: Homo sapiens
Category: Metabolite Pathway / Metabolic

Reactions among these elements:
1. Dihydroxyacetone phosphate + NADH => Glycerol 3-phosphate + NAD; catalysed by Glycerol-3-phosphate dehydrogenase [NAD(+)], cytoplasmic (GPD1)

Proteins:
Glycerol-3-phosphate dehydrogenase [NAD(+)], cytoplasmic (GPD1, P21695); 1-Acyl-sn-glycerol-3-phosphate acyltransferase epsilon (AGPAT5, Q9NUQ2); Phosphatidate cytidylyltransferase 2 (CDS2, O95674); CDP-diacylglycerol--glycerol-3-phosphate 3-phosphatidyltransferase, mitochondrial (PGS1, Q32NB8); Phosphatidylglycerophosphatase and protein-tyrosine phosphatase 1 (PTPMT1, Q8WUK0); Cardiolipin synthase (CRLS1, Q9UJA2); Glycerol-3-phosphate acyltransferase

Genes in the diagram:
GPAM

Metabolites:
CDP-DG(16:0/14:0); CDP-DG(16:1(9Z)/18:2(9Z,12Z)); Coenzyme A; Cytidine monophosphate; Cytidine triphosphate; Dihydroxyacetone phosphate; Glycerol 3-phosphate; Hydrogen Ion; LysoPA(16:0/0:0); NAD; NADH; PA(16:0/14:0); PG(16:0/16:0); PGP(16:0/14:0); Phosphate; Pyrophosphate; Tetradecanoyl-CoA ; Water

Description:
Cardiolipin (CL) is an important component of the inner mitochondrial membrane where it constitutes about 20% of the total lipid composition. It is essential for the optimal function of numerous enzymes that are involved in mitochondrial energy metabolism (Wikipedia). Cardiolipin biosynthesis occurs mainly in the mitochondria, but there also exists an alternative synthesis route for CDP-diacylglycerol that takes place in the endoplasmic reticulum. This second route may supplement this pathway. All membrane-localized enzymes are coloured dark green in the image. First, dihydroxyacetone phosphate (or glycerone phosphate) from glycolysis is used by the cytosolic enzyme glycerol-3-phosphate dehydrogenase [NAD(+)] to synthesize sn-glycerol 3-phosphate. Second, the mitochondrial outer membrane enzyme glycerol-3-phosphate acyltransferase esterifies an acyl-group to the sn-1 position of sn-glycerol 3-phosphate to form 1-acyl-sn-glycerol 3-phosphate (lysophosphatidic acid or LPA). Third, the enzyme 1-acyl-sn-glycerol-3-phosphate acyltransferase converts LPA into phosphatidic acid (PA or 1,2-diacyl-sn-glycerol 3-phosphate) by esterifying an acyl-group to the sn-2 position of the glycerol backbone. PA is then transferred to the inner mitochondrial membrane to continue cardiolipin synthesis. Fourth, magnesium-dependent phosphatidate cytidylyltransferase catalyzes the conversion of PA into CDP-diacylglycerol. Fifth, CDP-diacylglycerol--glycerol-3-phosphate 3-phosphatidyltransferase synthesizes phosphatidylglycerophosphate (PGP). Sixth, phosphatidylglycerophosphatase and protein-tyrosine phosphatase dephosphorylates PGP to form phosphatidylglycerol (PG). Last, cardiolipin synthase catalyzes the synthesis of cardiolipin by transferring a phosphatidyl group from a second CDP-diacylglycerol to PG. It requires a divalent metal cation cofactor.

References:
PMID 16678169, PMID 21173190, PMID 22409430, PMID 18238778, PMID 16460752, PMID 24549054, PMID 7772607, PMID 14702039, PMID 17974005